Alanine, aspartate and glutamate metabolism in Listeria monocytogenes serotype 1/2a str. 95-0093
Subsystem of 1196177.3 (emmamglass/PATHGENN), a genome-scale metabolic model of Listeria monocytogenes serotype 1/2a str. 95-0093. It holds 20 reactions and 29 genes.
The model file names no subsystems; reactions are grouped by the subsystem or pathway that their identifiers have in BiGG, VMH, KEGG or MetaCyc, so a group may be only a fragment of its pathway.
Gene identifiers with a prefix, such as lmn:LM5578_0327, appear to be sequence matches in KEGG and can belong to other species.

reaction | equation | compartment | EC | gene rule | PMID
2-Oxosuccinamate amidohydrolase | 2-Oxosuccinamate + H2O <-> NH3 + Oxaloacetate | cytosol | 3.5.1.-, 3.5.1.3 | lmn:LM5578_0327 or cthm:CFE_0449 | -
2-oxoglutarate-glutamate aminotransferase | 2-Oxoglutarate + L-Aspartate <-> L-Glutamate + Oxaloacetate | cytosol | 2.6.1.1 | lmn:LM5578_2098 or pfu:PF0522 | -
GLUDC | L-Glutamate + H+ -> GABA + CO2 | cytosol | 4.1.1.15 | lmn:LM5578_2629 or lmn:LM5578_0480 or lmn:LM5578_2562 | -
Glucosamine--Fructose-6-Phosphate Aminotransferase (Isomerizing) | L-Glutamine + D-fructose-6-phosphate <-> L-Glutamate + D-Glucosamine phosphate | cytosol | 2.6.1.16 | aar:Acear_2105 or lmn:LM5578_0806 or pseg:D3H65_15160 | -
Glutamate Dehydrogenase 2 | H2O + NADP + L-Glutamate <-> NADPH + NH3 + 2-Oxoglutarate + H+ | cytosol | 1.4.1.3, 1.4.1.4 | mbj:KQ51_01037 or lmo:lmo0560 or lmn:LM5578_1934 or lmn:LM5578_1933 | -
2-Oxoglutaramate amidohydrolase | 2-Oxoglutaramate + H2O <-> NH3 + 2-Oxoglutarate | cytosol | 3.5.1.-, 3.5.1.111, 3.5.1.3 | lmn:LM5578_0327 or cthm:CFE_0449 | -
GOGAT | NADP + 2 L-Glutamate <-> NADPH + 2-Oxoglutarate + L-Glutamine + H+ | cytosol | 1.4.1.13 | lmn:LM5578_1934 or lmn:LM5578_1933 | -
ALT | 2-Oxoglutarate + L-Alanine <-> Pyruvate + L-Glutamate | cytosol | 2.6.1.2 | lrn:CMV25_06685 | -
L-Alanine:NAD+ oxidoreductase (deaminating) | H2O + NAD + L-Alanine <-> NADH + NH3 + Pyruvate + H+ | cytosol | 1.4.1.1 | lmn:LM5578_1725 | -
Glutamate-Ammonia Ligase | ATP + NH3 + L-Glutamate -> ADP + Phosphate + L-Glutamine + H+ | cytosol | 6.3.1.2 | lmo:lmo1299 | -
AS | L-Aspartate + H2O + ATP + L-Glutamine -> L-Asparagine + PPi + AMP + L-Glutamate + 2 H+ | cytosol | 6.3.5.4 | lmo:lmo1663 | -
ASNN | H2O + L-Asparagine -> NH3 + L-Aspartate | cytosol | 3.5.1.1, 3.5.1.38 | lec:LGMK_02530 or lmo:lmo1940 | -
L-Aspartate ammonia-lyase | L-Aspartate <-> NH3 + Fumarate | cytosol | 3.5.1.38, 4.3.1.1 | nev:NTE_00759 | -
2-(Nomega-L-arginino)succinate arginine-lyase (fumarate-forming) | L-Argininosuccinate <-> L-Arginine + Fumarate | cytosol | 4.3.2.1 | lmn:LM5578_2293 or cbol:CGC65_22565 | -
L-ASPARTATE-OXIDASE-RXN | H2O + O2 + L-Aspartate -> NH3 + H2O2 + Oxaloacetate | cytosol | 1.4.3.16, 1.4.3.2 | lmn:LM5578_2225 | -
ARGSS | ATP + L-Aspartate + Citrulline -> PPi + AMP + 2 H+ + L-Argininosuccinate | cytosol | 6.3.4.5 | lmn:LM5578_2292 | -
GLUN | H2O + L-Glutamine -> NH3 + L-Glutamate | cytosol | 3.5.1.2, 3.5.1.38, 6.3.5.4 | lmo:lmo1835 or haxi:HAALTHF_04080n or lmo:lmo1836 | -
Succinate-Semialdehyde Dehydrogenase (Nad(P)+) | 4-Oxobutanoate + H2O + NADP <-> NADPH + Succinate + 2 H+ | cytosol | 1.2.1.16, 1.2.1.79 | lmo:lmo0913 | -
Succinate-semialdehyde dehydrogenase | H2O + NAD + 4-Oxobutanoate <-> NADH + Succinate + 2 H+ | cytosol | 1.2.1.16, 1.2.1.24 | lmo:lmo0913 | -
(S)-1-Pyrroline-5-Carboxylate:Nad+ Oxidoreductase | 1-Pyrroline-5-carboxylate + 2 H2O + NAD -> NADH + L-Glutamate + H+ | cytosol | 1.5.1.12 | - | -

Genes: lmo:lmo1663, lmn:LM5578_2629, lmn:LM5578_0480, lmn:LM5578_2562, lmn:LM5578_2293, cbol:CGC65_22565, lmn:LM5578_0327, cthm:CFE_0449, lmo:lmo0913, nev:NTE_00759, aar:Acear_2105, lmn:LM5578_0806, pseg:D3H65_15160, mbj:KQ51_01037, lmo:lmo0560, lmn:LM5578_1934, lmn:LM5578_1933, lmo:lmo1835, haxi:HAALTHF_04080n, lmo:lmo1836, lec:LGMK_02530, lmo:lmo1940, lmo:lmo1299, lmn:LM5578_1725, lmn:LM5578_2225, lrn:CMV25_06685, lmn:LM5578_2098, pfu:PF0522, lmn:LM5578_2292